One subsystem of 264636.0 (lanl/friendlyNets), a genome-scale metabolic model of Acholeplasma hippikon: 9 reactions and 8 genes.
The model file names no subsystems; reactions are grouped by the subsystem or pathway that their identifiers have in BiGG, VMH, KEGG or MetaCyc, so a group may be only a fragment of its pathway.

reaction | equation | compartment | EC | gene rule | PMID
6-Phospho-D-glucono-1,5-lactone lactonohydrolase | 6-phospho-D-glucono-1-5-lactone + H2O -> H+ + 6-Phospho-D-gluconate | cytosol | 3.1.1.31 | VEU82851.1 | -
6-Phospho-D-gluconate:NADP+ 2-oxidoreductase (decarboxylating) | NADP + 6-Phospho-D-gluconate -> NADPH + CO2 + D-Ribulose5-phosphate | cytosol | 1.1.1.351, 1.1.1.44 | VEU82029.1 | -
D-ribose-5-phosphate aldose-ketose-isomerase | ribose-5-phosphate <-> D-Ribulose5-phosphate | cytosol | 5.3.1.6 | VEU82891.1 | -
D-Ribulose-5-phosphate 3-epimerase | D-Ribulose5-phosphate <-> D-Xylulose5-phosphate | cytosol | 5.1.3.1 | VEU82835.1 | -
Sedoheptulose-7-phosphate:D-glyceraldehyde-3-phosphate glycolaldehyde transferase | Sedoheptulose7-phosphate + Glyceraldehyde3-phosphate <-> ribose-5-phosphate + D-Xylulose5-phosphate | cytosol | 2.2.1.1 | VEU82988.1 | -
ATP:D-ribose-5-phosphate diphosphotransferase | ATP + ribose-5-phosphate <-> AMP + H+ + PRPP | cytosol | 2.7.6.1 | VEU83019.1 | -
D-Ribose 1,5-phosphomutase | Ribose 1-phosphate <-> ribose-5-phosphate | cytosol | 5.4.2.2, 5.4.2.7 | VEU82362.1 | -
2-Deoxy-D-ribose 1-phosphate 1,5-phosphomutase | deoxyribose-1-phosphate <-> deoxyribose-5-phosphate | cytosol | 5.4.2.7 | VEU82362.1 | -
2-deoxy-D-ribose-5-phosphate acetaldehyde-lyase (D-glyceraldehyde-3-phosphate-forming) | deoxyribose-5-phosphate <-> Acetaldehyde + Glyceraldehyde3-phosphate | cytosol | 4.1.2.4 | VEU82381.1 | -

Subsystem: Pentose phosphate pathway